Biosynthesis of vancomycin group antibiotics in Acaryochloris marina (strain MBIC 11017)
Subsystem of Path2Models BMID000000140669, a genome-scale metabolic model of Acaryochloris marina (strain MBIC 11017). It holds 1 reaction and 4 genes.
The model assigns no subsystems; reactions are grouped by the KEGG pathway of their KEGG reaction, so a group may be only a fragment of its pathway. Arrows are two-way because the pipeline did not curate directions.

- H2O + dTDP-4-dehydro-6-deoxy-alpha-D-glucose ⇌ dTDP-alpha-D-glucose in the intracellular. dTDPglucose 4,6-hydro-lyase (EC 4.2.1.46), encoded by AM1_0405 or AM1_2365 or MetaCyc_GCZJ_399_MONOMER or MetaCyc_GCZJ_2354_MONOMER. KEGG R06513.